D-Glutamine and D-glutamate metabolism in Mycolicibacterium iranicum
Subsystem of 912594.4 (emmamglass/ProbioticsAndWomensHealth), a genome-scale metabolic model of Mycolicibacterium iranicum. It holds 3 reactions and 4 genes.
The model file names no subsystems; reactions are grouped by the subsystem or pathway that their identifiers have in BiGG, VMH, KEGG or MetaCyc, so a group may be only a fragment of its pathway.
Identifiers like mva:Mvan_4289 are KEGG genes, often of other species, which seem to stand in for this genome's matching genes.

1. Glutamate Racemase (rxn00193_c), EC 5.1.1.3
   L-Glutamate <=> D-Glutamate  (cytosol)
   Genes: mva:Mvan_4289

2. UDP-N-acetylmuramoyl-L-alanine:D-glutamate ligase(ADP-forming) (rxn02008_c), EC 6.3.2.9
   UDP-N-acetylmuramoyl-L-alanine + ATP + D-Glutamate => UDP-N-acetylmuramoyl-L-alanyl-D-glutamate + ADP + Phosphate + H+  (cytosol)
   Genes: mva:Mvan_3525

3. UDP-N-acetylmuramate:L-alanine ligase (ADP-forming) (rxn02286_c), EC 6.3.2.8
   ATP + L-Alanine + UDP-MurNAc => UDP-N-acetylmuramoyl-L-alanine + ADP + Phosphate + H+  (cytosol)
   Genes: ndk:I601_2734 or mvq:MYVA_3470

Genes: mva:Mvan_4289, ndk:I601_2734, mvq:MYVA_3470, mva:Mvan_3525